L-phenylalanine degradation VI (Stickland reaction) in an organism or community that the file does not name
Subsystem of DP (cumbof/muODE), a genome-scale metabolic model of an organism or community that the file does not name. It holds 11 reactions and 5 genes.

1. L-Aspartate:2-oxoglutarate aminotransferase (rxn00260_c0), EC 2.6.1.1, 2.6.1.57, 2.6.1.27
   2-Oxoglutarate + L-Aspartate ⇌ L-Glutamate + Oxaloacetate  (cytosol)
   Genes: DS996355_1_164 or DS996359_1_534 or DS996359_1_67 or DS996360_1_16 or DS996361_1_61

2. L-Tryptophan:2-oxoglutarate aminotransferase (rxn00483_c0), EC 2.6.1.1, 2.6.1.57, 2.6.1.27
   2-Oxoglutarate + L-Tryptophan ⇌ L-Glutamate + Indolepyruvate  (cytosol)
   Genes: DS996355_1_164 or DS996359_1_534 or DS996359_1_67 or DS996360_1_16 or DS996361_1_61

3. L-Phenylalanine:2-oxoglutarate aminotransferase (rxn00493_c0), EC 2.6.1.1, 2.6.1.57, 2.6.1.27
   2-Oxoglutarate + L-Phenylalanine ⇌ L-Glutamate + Phenylpyruvate  (cytosol)
   Genes: DS996355_1_164 or DS996359_1_534 or DS996359_1_67 or DS996360_1_16 or DS996361_1_61

4. L-Tyrosine:2-oxoglutarate aminotransferase (rxn00527_c0), EC 2.6.1.1, 2.6.1.57, 2.6.1.27
   2-Oxoglutarate + L-Tyrosine ⇌ L-Glutamate + p-hydroxyphenylpyruvate  (cytosol)
   Genes: DS996355_1_164 or DS996359_1_534 or DS996359_1_67 or DS996360_1_16 or DS996361_1_61

5. L-Cysteine:2-oxoglutarate aminotransferase (rxn00647_c0), EC 2.6.1.1, 2.6.1.57, 2.6.1.27
   2-Oxoglutarate + L-Cysteine ⇌ L-Glutamate + Mercaptopyruvate  (cytosol)
   Genes: DS996355_1_164 or DS996359_1_534 or DS996359_1_67 or DS996360_1_16 or DS996361_1_61

6. L-Cysteate:2-oxoglutarate aminotransferase (rxn01757_c0), EC 2.6.1.1, 2.6.1.57, 2.6.1.27
   2-Oxoglutarate + L-Cysteate ⇌ L-Glutamate + 3-Sulfopyruvate  (cytosol)
   Genes: DS996355_1_164 or DS996359_1_534 or DS996359_1_67 or DS996360_1_16 or DS996361_1_61

7. 3-Sulfino-L-alanine:2-oxoglutarate aminotransferase (rxn01906_c0), EC 2.6.1.1, 2.6.1.57, 2.6.1.27
   2-Oxoglutarate + 3-Sulfinoalanine ⇌ L-Glutamate + 3-Sulfinopyruvate  (cytosol)
   Genes: DS996355_1_164 or DS996359_1_534 or DS996359_1_67 or DS996360_1_16 or DS996361_1_61

8. 5-Hydroxy-L-tryptophan:2-oxoglutarate aminotransferase (rxn01947_c0), EC 2.6.1.1, 2.6.1.57, 2.6.1.27
   2-Oxoglutarate + 5-Hydroxy-L-tryptophan ⇌ L-Glutamate + 5-Hydroxyindolepyruvate  (cytosol)
   Genes: DS996355_1_164 or DS996359_1_534 or DS996359_1_67 or DS996360_1_16 or DS996361_1_61

9. 2-keto-4-methylthiobutyrate transamination (rxn05108_c0), EC 2.6.1.1, 2.6.1.57, 2.6.1.27
   L-Glutamate + 4-methylthio 2-oxobutyrate ⇌ 2-Oxoglutarate + L-Methionine  (cytosol)
   Genes: DS996355_1_164 or DS996359_1_534 or DS996359_1_67 or DS996360_1_16 or DS996361_1_61

10. L-erythro-4-Hydroxyglutamate:2-oxoglutarate aminotransferase (rxn15507_c0), EC 2.6.1.1, 2.6.1.57, 2.6.1.27
   2-Oxoglutarate + (2S,4R)-2-amino-4-hydroxypentanedioate ⇌ L-Glutamate + (2R)-2-hydroxy-4-oxopentanedioate  (cytosol)
   Genes: DS996355_1_164 or DS996359_1_534 or DS996359_1_67 or DS996360_1_16 or DS996361_1_61

11. L-arogenate:2-oxoglutarate aminotransferase (rxn01270_c0), EC 2.6.1.1, 2.6.1.57, 2.6.1.27
   Oxaloacetate + Pretyrosine ⇌ L-Aspartate + Prephenate  (cytosol)
   Genes: DS996355_1_164 or DS996359_1_534 or DS996359_1_67 or DS996360_1_16 or DS996361_1_61

Genes: DS996355_1_164, DS996359_1_534, DS996359_1_67, DS996360_1_16, DS996361_1_61